One subsystem of AGORA2 Salmonella enterica subsp enterica serovar Typhimurium str U288, a genome-scale metabolic model of Salmonella enterica subsp enterica serovar Typhimurium str U288, version 2.01: 13 reactions and 35 genes.

- 2-Hydroxy-3-oxoadipate + CO2 ⇌ 2-Oxoglutarate + glyoxylate + H+ in the cytosol. 2-Hydroxy-3-oxoadipate glyoxylate-lyase (carboxylating), encoded by STU288_RS08040.
- 2 glyoxylate + H+ → 2-Hydroxy-3-oxopropanoate + CO2 in the cytosol. glyoxalate carboligase (EC 4.1.1.47), encoded by WP_001096865.1 or STU288_RS11995.
- 3-hydroxypyruvate ⇌ 2-Hydroxy-3-oxopropanoate in the cytosol. hydroxypyruvate isomerase (EC 5.3.1.22), encoded by STU288_RS14940 or STU288_RS11990 or WP_001136888.1 or WP_000943591.1.
- 2-Hydroxy-3-oxopropanoate + H+ + NADH → D-glycerate + NAD+ in the cytosol. tartronate semialdehyde reductase irreversible, encoded by (STU288_RS11985 or WP_000178106.1 or STU288_RS16635 or WP_000765810.1) or (WP_000765810.1 or STU288_RS16635 or WP_000178106.1 or STU288_RS11985).
- ATP + D-glycerate → D-Glycerate 2-phosphate + ADP + H+ in the cytosol. Glycerate Kinase (EC 2.7.1.165, 2.7.1.31), encoded by STU288_RS03685 or STU288_RS08695.
- 2-Hydroxy-3-oxopropanoate + H+ + NADPH ⇌ D-glycerate + NADP+ in the cytosol. tartronate semialdehyde reductase, NADP (EC 1.1.1.60), encoded by (WP_000765810.1 or STU288_RS11985 or WP_000178106.1 or STU288_RS16635) or (WP_000178106.1 or STU288_RS11985 or STU288_RS16635 or WP_000765810.1).
- glyoxylate + H2O + NAD+ → 2 H+ + NADH + oxalate(2-) in the cytosol. Glyoxylate Oxidase, encoded by STU288_RS16040 or WP_000153505.1 or WP_000183985.1 or WP_001097680.1.
- CoA + H+ + L-malate ⇌ Acetyl-CoA + glyoxylate + H2O in the cytosol. Glyoxylate synthase, reversible (EC 2.3.3.9), encoded by 1171376.3.4435_44.peg.
- Formamide + H2O → Formate + Ammonium in the cytosol. formamidase (EC 3.5.1.49), no gene assigned.
- Formate + NAD+ → CO2 + NADH in the cytosol. Formate Dehydrogenase (EC 1.2.1.2), encoded by STU288_RS04290 or (STU288_RS04300 or STU288_RS04305) or STU288_RS04295 or (STU288_RS20575 or STU288_RS20580) or STU288_RS20565 or STU288_RS20570 or STU288_RS20585.
- H+ + (S)-lactaldehyde + NADH ⇌ (S)-propane-1,2-diol + NAD+ in the cytosol. lacaldehyde reductase (S-propane-1,2-diol forming) (EC 1.1.1.77), encoded by (WP_000009249.1 or STU288_RS15230 or WP_000013565.1) or (WP_000013565.1 or WP_000009249.1 or STU288_RS15230).
- 2-phosphonatoglycolate(3-) + H2O → glycolate + phosphate in the cytosol. Phosphoglycolate Phosphatase (EC 3.1.3.18), encoded by WP_000359655.1 or STU288_RS17815.
- L-tartrate → H2O + Oxaloacetate in the cytosol. L(+)-tartrate dehydratase (EC 4.2.1.32), encoded by STU288_RS17175 or (STU288_RS17180 or STU288_RS10765).

Genes: STU288_RS08040, STU288_RS04290, STU288_RS04300, STU288_RS04305, STU288_RS04295, STU288_RS20575, STU288_RS20580, STU288_RS20565, STU288_RS20570, STU288_RS20585, WP_001096865.1, STU288_RS11995, STU288_RS16040, WP_000153505.1, WP_000183985.1, WP_001097680.1, 1171376.3.4435_44.peg, STU288_RS03685, STU288_RS08695, STU288_RS14940, STU288_RS11990, WP_001136888.1, WP_000943591.1, WP_000009249.1, STU288_RS15230, WP_000013565.1, WP_000359655.1, STU288_RS17815, STU288_RS17175, STU288_RS17180, STU288_RS10765, STU288_RS11985, WP_000178106.1, STU288_RS16635, WP_000765810.1

Subsystem: Glyoxylate and dicarboxylate metabolism